One subsystem of Path2Models BMID000000141029, a genome-scale metabolic model of Burkholderia pseudomallei (strain 1710b): 36 reactions and 66 genes.
The model assigns no subsystems; reactions are grouped by the KEGG pathway of their KEGG reaction, so a group may be only a fragment of its pathway. Arrows are two-way because the pipeline did not curate directions.

- 2 H(+) + succinate(2-) + NADPH <-> 4-oxobutanoate + H2O + NADP(+) in the intracellular. Succinate-semialdehyde:NADP+ oxidoreductase (EC 1.2.1.16, 1.2.1.79), encoded by BURPS1710b_2207 or BURPS1710b_A1820 or MetaCyc_GBYB_5619_MONOMER or MetaCyc_GBYB_2207_MONOMER.
- H(+) + H(+) + (3E)-5-oxopent-3-ene-1,2,5-tricarboxylate + NADPH <-> 5-Carboxymethyl-2-hydroxymuconic semialdehyde + H2O + NADP(+) in the intracellular. 5-carboxymethyl-2-hydroxymuconic-semialdehyde:NADP+ oxidoreductase (EC 1.1.1.312, 1.2.1.45), encoded by BURPS1710b_A2265.
- H(+) + 5-Carboxymethyl-2-hydroxymuconic semialdehyde <-> dioxygen + (3,4-dihydroxyphenyl)acetate in the intracellular. 3,4-Dihydroxyphenylacetate:oxygen 2,3-oxidoreductase (decyclizing) (EC 1.13.11.15), encoded by BURPS1710b_A2267 or MetaCyc_GBYB_6065_MONOMER.
- 2 H(+) + NADH(2-) + (3,4-dihydroxyphenyl)acetate <-> 3,4-dihydroxyphenylacetaldehyde + H2O + NAD(+) in the intracellular. 3,4-Dihydroxyphenylacetaldehyde:NAD+ oxidoreductase (EC 1.2.1.29, 1.2.1.3, 1.2.1.5), encoded by MetaCyc_GBYB_5655_MONOMER or MetaCyc_GBYB_6300_MONOMER or MetaCyc_GBYB_138_MONOMER or MetaCyc_GBYB_2317_MONOMER.
- 2 H(+) + NADH(2-) + succinate(2-) <-> 4-oxobutanoate + H2O + NAD(+) in the intracellular. Succinate-semialdehyde:NAD+ oxidoreductase (EC 1.2.1.16, 1.2.1.24), encoded by BURPS1710b_2207 or BURPS1710b_A1820.
- 3,4-dihydroxyphenylethyleneglycol + NAD(+) <-> H(+) + NADH(2-) + 3,4-dihydroxymandelaldehyde in the intracellular. 3,4-dihydroxyphenylethyleneglycol:NAD+ oxidoreductase (EC 1.1.1.1), encoded by BURPS1710b_1025 or BURPS1710b_2237 or BURPS1710b_A1018 or BURPS1710b_A1046 or MetaCyc_GBYB_4940_MONOMER or MetaCyc_GBYB_4816_MONOMER or MetaCyc_GBYB_4844_MONOMER or MetaCyc_GBYB_6230_MONOMER or MetaCyc_GBYB_2237_MONOMER or MetaCyc_GBYB_3182_MONOMER.
- H(+) + H(+) + NADH(2-) + 3,4-dihydroxymandelate <-> 3,4-dihydroxymandelaldehyde + H2O + NAD(+) in the intracellular. 3,4-Dihydroxymandelaldehyde:NAD+ oxidoreductase (EC 1.2.1.3, 1.2.1.5), encoded by MetaCyc_GBYB_5655_MONOMER or MetaCyc_GBYB_6300_MONOMER or MetaCyc_GBYB_138_MONOMER or MetaCyc_GBYB_2317_MONOMER.
- 2 H(+) + NADH(2-) + (3E)-5-oxopent-3-ene-1,2,5-tricarboxylate <-> 5-Carboxymethyl-2-hydroxymuconic semialdehyde + H2O + NAD(+) in the intracellular. 5-carboxymethyl-2-hydroxymuconic-semialdehyde:NAD+ oxidoreductase (EC 1.1.1.312, 1.2.1.45, 1.2.1.60), encoded by BURPS1710b_A2265 or MetaCyc_GBYB_6063_MONOMER.
- H(+) + NADH(2-) + (4-hydroxyphenyl)acetaldehyde <-> 2-(4-hydroxyphenyl)ethanol + NAD(+) in the intracellular. 4-Hydroxyphenylethanol:NAD+ oxidoreductase (EC 1.1.1.1, 1.1.1.90), encoded by MetaCyc_GBYB_4940_MONOMER or MetaCyc_GBYB_4816_MONOMER or MetaCyc_GBYB_4844_MONOMER or MetaCyc_GBYB_6230_MONOMER or MetaCyc_GBYB_2237_MONOMER or MetaCyc_GBYB_3182_MONOMER.
- 2 H(+) + NADH(2-) + vanillylmandelate <-> 3-methoxy-4-hydroxyphenylglycolaldehyde + H2O + NAD(+) in the intracellular. 3-Methoxy-4-hydroxyphenylglycolaldehyde:NAD+ oxidoreductase (EC 1.2.1.3, 1.2.1.5), encoded by MetaCyc_GBYB_5655_MONOMER or MetaCyc_GBYB_6300_MONOMER or MetaCyc_GBYB_138_MONOMER or MetaCyc_GBYB_2317_MONOMER.
- 4-oxobutanoate + pyruvate <-> 4-hydroxy-2-ketopimelate in the intracellular. 4-hydroxy-2-oxo-heptandioate succinate semialdehyde-lyase (pyruvate-forming) (EC 4.1.2.-, 4.1.2.n4), encoded by BURPS1710b_A2270 or MetaCyc_GBYB_6069_MONOMER.
- 2-oxohept-3-enedioate + H2O <-> 4-hydroxy-2-ketopimelate in the intracellular. R04895 (EC 4.2.1.-), encoded by BURPS1710b_A2269 or MetaCyc_GBYB_6067_MONOMER.
- H2O + 2-Oxohept-3-enedioate <-> 4-hydroxy-2-ketopimelate in the intracellular. R04131 (EC 4.2.1.-), encoded by BURPS1710b_A2269.
- CO(2) + homogentisate <-> 3-(4-hydroxyphenyl)pyruvate + dioxygen in the intracellular. 4-Hydroxyphenylpyruvate:oxygen oxidoreductase (hydroxylating,decarboxylating) (EC 1.13.11.27), encoded by BURPS1710b_0016 or BURPS1710b_A1894 or MetaCyc_GBYB_16_MONOMER.
- 2-oxoglutarate + L-tyrosine zwitterion <-> 3-(4-hydroxyphenyl)pyruvate + L-glutamate in the intracellular. L-tyrosine:2-oxoglutarate aminotransferase (EC 2.6.1.1, 2.6.1.5, 2.6.1.57, 2.6.1.9), encoded by BURPS1710b_0750 or BURPS1710b_2149 or BURPS1710b_3692 or BURPS1710b_A1321 or BURPS1710b_A1919 or BURPS1710b_A2395 or MetaCyc_GBYB_2149_MONOMER or MetaCyc_GBYB_5119_MONOMER or MetaCyc_GBYB_5717_MONOMER or MetaCyc_GBYB_6193_MONOMER.
- H(+) + H2O + dioxygen + L-tyrosine zwitterion <-> H(+) + NH4(+) + 3-(4-hydroxyphenyl)pyruvate + hydrogen peroxide in the intracellular. L-Tyrosine:oxygen oxidoreductase (deaminating) (EC 1.4.3.2), encoded by BURPS1710b_0750 or BURPS1710b_2149 or BURPS1710b_3692 or BURPS1710b_A1321 or BURPS1710b_A1919 or BURPS1710b_A2395.
- pyruvate + L-tyrosine zwitterion <-> 3-(4-hydroxyphenyl)pyruvate + L-alanine zwitterion in the intracellular. L-tyrosine:pyruvate aminotransferase (EC 2.6.1.58), encoded by BURPS1710b_0750 or BURPS1710b_2149 or BURPS1710b_3692 or BURPS1710b_A1321 or BURPS1710b_A1919 or BURPS1710b_A2395.
- H(+) + 4-maleylacetoacetate <-> homogentisate + dioxygen in the intracellular. Homogentisate:oxygen 1,2-oxidoreductase (decyclizing) (EC 1.13.11.5), encoded by BURPS1710b_3228 or MetaCyc_GBYB_3228_MONOMER.
- 2 H2O + 2 indole-5,6-quinone <-> 2 5,6-dihydroxyindole + dioxygen in the intracellular. 5,6-dihydroxyindole:oxygen oxidoreductase (EC 1.14.18.1), encoded by BURPS1710b_A0806.
- H(+) + L-Dopachrome <-> CO(2) + 5,6-dihydroxyindole in the intracellular. R03674 (EC 1.14.18.1), no gene assigned.
- H(+) + 5-Carboxy-2-oxohept-3-enedioate <-> CO(2) + 2-oxohept-3-enedioate in the intracellular. 5-oxopent-3-ene-1,2,5-tricarboxylate carboxy-lyase (EC 4.1.1.68), encoded by BURPS1710b_A2263 or BURPS1710b_A2264.
- 2-oxohept-3-enedioate <-> 2-Oxohept-3-enedioate in the intracellular. R04134 (EC 5.3.3.-), encoded by BURPS1710b_A2263 or BURPS1710b_A2264.
- L-dopa zwitterion + dioxygen + L-tyrosine zwitterion <-> L-dopaquinone zwitterion + H2O + L-dopa zwitterion in the intracellular. L-Tyrosine,L-dopa:oxygen oxidoreductase (EC 1.10.3.1, 1.14.18.1), encoded by BURPS1710b_A0806.
- dioxygen + 2 L-tyrosine zwitterion <-> 2 L-dopa zwitterion in the intracellular. 1,2-Benzenediol:oxygen oxidoreductase (EC 1.10.3.1, 1.14.18.1), encoded by BURPS1710b_A0806 or MetaCyc_GBYB_4604_MONOMER.
- 5,6,7,8-tetrahydrobiopterin + dioxygen + L-tyrosine zwitterion <-> H2O + D-erythro-7,8-dihydrobiopterin + L-dopa zwitterion in the intracellular. L-Tyrosine,tetrahydrobiopterin:oxygen oxidoreductase (3-hydroxylating) (EC 1.14.16.2), encoded by BURPS1710b_A0806.
- L-Dopachrome + L-dopa zwitterion <-> L-dopaquinone zwitterion + leucodopachrome in the intracellular. R03672, no gene assigned.
- H(+) + leucodopachrome <-> L-dopaquinone zwitterion in the intracellular. R02962, no gene assigned.
- 2 L-dopa zwitterion + dioxygen <-> 2 L-dopaquinone zwitterion + 2 H2O in the intracellular. 3,4-dihydroxy-L-phenylalanine:oxygen oxidoreductase (EC 1.10.3.-, 1.10.3.1, 1.14.18.1), encoded by MetaCyc_GBYB_4604_MONOMER.
- 2 H2O + indole-5,6-quinone-2-carboxylate <-> 2 H(+) + 5,6-dihydroxyindole-2-carboxylate + dioxygen in the intracellular. 5,6-Dihydroxyindole-2-carboxylate:oxygen oxidoreductase (EC 1.14.18.-), no gene assigned.
- L-Dopachrome <-> 5,6-dihydroxyindole-2-carboxylate in the intracellular. L-Dopachrome delta7-delta2-isomerase (EC 5.3.3.12), encoded by MetaCyc_GBYB_3882_MONOMER.
- 3-maleylpyruvate <-> 3-fumarylpyruvate in the intracellular. 3-Maleylpyruvate cis-trans-isomerase (EC 5.2.1.2, 5.2.1.4), encoded by BURPS1710b_0744.
- H(+) + CoA + p-Hydroxyphenylacetylglycine <-> glycine + 4-Hydroxyphenylacetyl-CoA in the intracellular. R04777 (EC 2.3.1.-), encoded by BURPS1710b_0736 or BURPS1710b_2447 or BURPS1710b_A0134 or BURPS1710b_A1812.
- (3E)-5-oxopent-3-ene-1,2,5-tricarboxylate <-> 5-Carboxy-2-oxohept-3-enedioate in the intracellular. 5-Carboxymethyl-2-hydroxymuconate delta2,delta4-2-oxo,delta3-isomerase (EC 5.3.3.10), encoded by BURPS1710b_A2268.
- H(+) + S-adenosyl-L-homocysteine + Hordenine <-> S-adenosyl-L-methionine + N-methyltyraminium in the intracellular. R03943 (EC 2.1.1.-), encoded by BURPS1710b_0703 or BURPS1710b_2135 or BURPS1710b_2859 or BURPS1710b_3115 or BURPS1710b_3617 or BURPS1710b_A0086 or BURPS1710b_A0314.
- 4-maleylacetoacetate <-> 4-fumarylacetoacetate(2-) in the intracellular. 4-Maleylacetoacetate cis-trans-isomerase (EC 5.2.1.2), encoded by MetaCyc_GBYB_744_MONOMER.
- H2O + 4-fumarylacetoacetate(2-) <-> H(+) + acetoacetate + fumarate(2-) in the intracellular. 4-fumarylacetoacetate fumarylhydrolase (EC 3.7.1.2), encoded by BURPS1710b_0602 or BURPS1710b_3227 or MetaCyc_GBYB_5029_MONOMER or MetaCyc_GBYB_6175_MONOMER or MetaCyc_GBYB_602_MONOMER or MetaCyc_GBYB_3227_MONOMER.

Subsystem: Tyrosine metabolism